AGORA2 Yersinia enterocolitica NFO: genome-scale metabolic model of Yersinia enterocolitica NFO (version 2.01)
AGORA2 reconstructs the metabolism of human-associated microbes: drafts from KBase/ModelSEED refined with the DEMETER pipeline (Heinken et al. 2023, PMID 36658342).

The model has 2083 reactions, 1950 metabolites and 1277 genes. Metabolites by compartment: cytosol 1638, extracellular space 156, periplasm 156.

Subsystems (reactions, genes):
- Transport, periplasmatic: 329, 0
- Glycerophospholipid metabolism: 202, 75
- Exchange/demand reaction: 164, 107
- Fatty acid synthesis: 136, 17
- Nucleotide interconversion: 76, 69
- Arginine and proline metabolism: 45, 80
- Cell wall biosynthesis: 41, 40
- Xenobiotics metabolism: 41, 35
- Methionine and cysteine metabolism: 36, 41
- Glycolysis/gluconeogenesis: 36, 73
- Valine, leucine, and isoleucine metabolism: 35, 42
- Pyruvate metabolism: 31, 59
- Pentose phosphate pathway: 30, 56
- Vitamin B12 metabolism: 30, 28
- Lipopolysaccharide biosynthesis: 30, 26
- Pentose and glucuronate interconversions: 28, 50
- Folate metabolism: 28, 35
- Reactions with no subsystem: 27, 15
- Glycine, serine, alanine, and threonine metabolism: 24, 53
- Pyrimidine synthesis: 23, 32
- Ubiquinone and other terpenoid-quinone biosynthesis: 22, 18
- Citric acid cycle: 21, 37
- Fructose and mannose metabolism: 21, 44
- Starch and sucrose metabolism: 21, 24
- Histidine metabolism: 21, 33
- Flavonoid, isoflavonoid, and polyphenol metabolism: 21, 18
- Aminosugar metabolism: 20, 38
- NAD metabolism: 19, 28
- Terpenoid backbone biosynthesis: 19, 19
- Pyrimidine catabolism: 18, 22
- Fatty acid oxidation: 18, 17
- Peptide metabolism: 18, 8
- Lysine metabolism: 17, 21
- Tryptophan metabolism: 17, 21
- Inositol phosphate metabolism: 16, 20
- Miscellaneous: 16, 33
- Phenylalanine metabolism: 16, 28
- Purine catabolism: 15, 20
- Vitamin B6 metabolism: 14, 17
- Alanine and aspartate metabolism: 14, 27
- CoA synthesis: 13, 19
- Vitamin B2 metabolism: 13, 14
- Purine synthesis: 13, 20
- Propanoate metabolism: 12, 32
- Glutathione metabolism: 12, 22
- Galactose metabolism: 12, 22
- Urea cycle: 10, 29
- Sulfur metabolism: 10, 17
- Thiamine metabolism: 10, 17
- Glyoxylate and dicarboxylate metabolism: 10, 17
- Glutamate metabolism: 10, 23
- Sphingolipid metabolism: 9, 11
- Biotin metabolism: 9, 14
- Heme synthesis: 9, 11
- Tyrosine metabolism: 8, 22
- Drug metabolism: 8, 1
- Butanoate metabolism: 7, 8
- Beta-alanine metabolism: 7, 18
- N-glycan degradation: 7, 9
- Aminobenzoate degradation: 6, 9
- Nucleotide sugar metabolism: 6, 10
- O-glycan degradation: 6, 6
- Methane metabolism: 5, 4
- Cholesterol metabolism: 5, 8
- Unassigned: 5, 7
- Toluene degradation: 4, 4
- Nucleotide salvage pathway: 4, 6
- Phenylpropanoid biosynthesis: 4, 2
- Ascorbate and aldarate metabolism: 4, 5
- Geraniol degradation: 4, 9
- Nitrogen metabolism: 4, 4
- Vitamin A metabolism: 4, 7
- Selenoamino acid metabolism: 4, 8
- Benzoate degradation: 3, 3
- Zeatin biosynthesis: 3, 4
- Xylene degradation: 3, 2
- Plant polysaccharide degradation: 3, 3
- Steroid metabolism: 3, 5
- Squalene and cholesterol synthesis: 3, 6
- Primary amine metabolism: 3, 2
- Bile acid metabolism: 3, 2
- Fatty acid biosynthesis: 3, 2
- Taurine and hypotaurine metabolism: 3, 5
- Others: 3, 4
- ROS detoxification: 3, 7
- Atrazine degradation: 2, 2
- Nicotine degradation: 2, 2
- Diterpenoid biosynthesis: 2, 1
- tRNA Charging: 2, 2
- Naphthalene degradation: 2, 2
- Histone phosphorylation: 2, 5
- Limonene and pinene degradation: 2, 3
- CoA catabolism: 2, 3
- Isoquinoline alkaloid biosynthesis: 2, 2
- Carbon fixation pathways in prokaryotes: 1, 5
- Glycine, serine and threonine metabolism: 1, 1
- Ether lipid metabolism: 1, 1
- Transport, extracellular: 1, 0
- C5-branched dibasic acid metabolism: 1, 2
- Diphthamide synthesis: 1, 1
- Tetrahydrobiopterin metabolism: 1, 1
- Inorganic ion metabolism: 1, 1
- Glycosphingolipid metabolism: 1, 1
- Arachidonic acid metabolism: 1, 2
- Biosynthesis of siderophore group nonribosomal peptides: 1, 3
- D-Arginine and D-ornithine metabolism: 1, 2
- Oxalate metabolism: 1, 2
- Cyanoamino acid metabolism: 1, 4
- Oxidative phosphorylation: 1, 3
- Lipoate metabolism: 1, 1
- Phosphatidylinositol phosphate metabolism: 1, 1
- Carbon fixation in photosynthetic organisms: 1, 1
- Bile acid synthesis: 1, 4